Lipopolysaccharide biosynthesis in Blautia obeum (metagenomic species pangenome msp_0436)
Subsystem of Gut microbiome atlas model msp_0436, a genome-scale metabolic model of Blautia obeum (metagenomic species pangenome msp_0436). It holds 6 reactions.
The model file names no subsystems; reactions are grouped by the subsystem or pathway that their identifiers have in BiGG, VMH, KEGG or MetaCyc, so a group may be only a fragment of its pathway.

reaction | equation | compartment | EC | gene rule | PMID
rxn02404: 3-Deoxy-D-manno-octulosonate-8-phosphate 8-phosphohydrolase | H2O + 3-Deoxy-D-manno-octulosonate8-phosphate -> Phosphate + H+ + KDO | cytosol | 3.1.3.45 | - | -
rxn02405: CTP:3-deoxy-D-manno-octulosonate cytidylyltransferase | CTP + KDO -> PPi + CMP-KDO | cytosol | 2.7.7.38 | - | -
rxn03916: D-glycero-D-manno-hepose 1-phosphate adenyltransferase | ATP + D-Glycero-D-manno-heptose1-phosphate <-> PPi + ADP-D-glycero-D-manno-heptose | cytosol | 2.7.-.-, 2.7.7.- | - | -
rxn03917: sedoheptulose 7-phosphate isomerase | Sedoheptulose7-phosphate <-> D-Glycero-D-manno-heptose7-phosphate | cytosol | 5.-.-.- | - | -
rxn03918: D-glycero-D-manno-heptose 7-phosphate kinase | ATP + D-Glycero-D-manno-heptose7-phosphate -> ADP + D-Glycero-D-manno-heptose1-7-bisphosphate | cytosol | 2.7.-.-, 2.7.1.- | - | -
rxn06865: Endotoxin Synthesis (lauroyl transferase) | kdo2-lipid iva + Dodecanoyl-ACP -> Lauroyl-KDO2-lipid IV(A) + ACP | cytosol | 2.3.1.- | - | -